One subsystem of 1841868.3 (emmamglass/ProbioticsAndWomensHealth), a genome-scale metabolic model of Provencibacterium massiliense: 6 reactions and 14 genes.
The model file names no subsystems; reactions are grouped by the subsystem or pathway that their identifiers have in BiGG, VMH, KEGG or MetaCyc, so a group may be only a fragment of its pathway.
Gene identifiers with a prefix, such as esr:ES1_01100, appear to be sequence matches in KEGG and can belong to other species.

1. Hexokinase, EC 2.7.1.1, 2.7.1.2
   D-Glucose + ATP <-> D-glucose-6-phosphate + ADP + H+  (cytosol)
   Genes: esr:ES1_01100 or jas:FJQ89_01375 or ctx:Clo1313_1831 or plut:EI981_20805 or myl:C3E77_01360 or ruk:A4V00_00485 or ibu:IB211_03151 or vne:CFK40_03750

2. myo-Inositol:NAD+ 2-oxidoreductase, EC 1.1.1.18
   NAD + L-Inositol <-> 2-Inosose + NADH + H+  (cytosol)
   Genes: bht:DIC78_17750 or hjt:DVR14_15725

3. Dttp:Alpha-D-Glucose-1-Phosphate Thymidylyltransferase, EC 2.7.7.24
   Glucose-1-phosphate + TTP <-> PPi + dTDPglucose  (cytosol)
   Genes: dmt:DESME_14375

4. Dtdp-Glucose 4,6-Dehydratase, EC 4.2.1.46
   dTDPglucose -> dTDP-4-oxo-6-deoxy-D-glucose + H2O  (cytosol)
   Genes: cthd:CDO33_01215

5. dTDP-4-dehydro-6-deoxy-D-glucose 3,5-epimerase, EC 5.1.3.13
   dTDP-4-oxo-6-deoxy-D-glucose <-> dTDP-4-oxo-L-rhamnose  (cytosol)
   Genes: dhd:Dhaf_4471

6. Dtdp-4-Dehydrorhamnose Reductase, EC 1.1.1.133
   NADPH + H+ + dTDP-4-oxo-L-rhamnose <-> dTDP-rhamnose + NADP  (cytosol)
   Genes: crs:FQB35_09205

Subsystem: Streptomycin biosynthesis